Cardiolipin Biosynthesis CL(10:0/14:1(11Z)/16:0/26:1(9Z)) (SMP0003537, PW004335)

Organism: Saccharomyces cerevisiae
Category: Metabolite Pathway / Metabolic

Reactions and transport
1. Hydrogen Ion + Glycerone phosphate + NADPH => NADP + Glycerol 3-phosphate
2. (2E)-Hexadecenoyl-CoA + Glycerol 3-phosphate => Coenzyme A + 1-palmitoylglycerol 3-phosphate; enzyme: Glycerol-3-phosphate O-acyltransferase (GPT2, SCT1)
3. Palmityl-CoA + 1-palmitoylglycerol 3-phosphate => Coenzyme A + PA(10:0/14:1(11Z)); enzyme: oleoyl-CoA: lysophosphatidate acyltransferase (LOA1, ALE1, TGL4, SLC1, TGL5)
4. Transport: PA(10:0/14:1(11Z)) [Endoplasmic Reticulum] => PA(10:0/14:1(11Z)) [Mitochondrial Outer Membrane]; transporter: ERMES COMPLEX (MMM1, MDM12, MDM10, MDM34)
5. Transport: PA(10:0/14:1(11Z)) [Mitochondrial Outer Membrane] => PA(10:0/14:1(11Z)) [Inner Membrane]; transporter: Ups1/Mdm35p heterodimer (UPS1, MDM35)
6. Cytidine triphosphate + Hydrogen Ion + PA(10:0/14:1(11Z)) => CDP-DG(10:0/14:1(11Z)) + Pyrophosphate; enzyme: Phosphatidate cytidylyltransferase (CDS1, TAM41); EC 2.7.7.41
7. CDP-DG(10:0/14:1(11Z)) + Glycerol 3-phosphate => Cytidine monophosphate + PGP(16:0/16:0) + Hydrogen Ion; enzyme: CDP-diacylglycerol--glycerol-3-phosphate 3-phosphatidyltransferase (PGS1); EC 2.7.8.5
8. Water + PGP(16:0/16:0) => PG(16:0/16:0) + Phosphate; enzyme: Phosphatidylglycerophosphatase GEP4, mitochondrial (GEP4); EC 3.1.3.27
9. CDP-DG(16:0/26:1(9Z)) + PG(16:0/16:0) => Cytidine monophosphate + Hydrogen Ion + CL(10:0/14:1(11Z)/16:0/26:1(9Z)); enzyme: Cardiolipin synthase (CMP-forming) (CRD1); EC 2.7.8.41
10. CL(10:0/14:1(11Z)/16:0/26:1(9Z)) => CL(10:0/14:1(11Z)/16:0/26:1(9Z)) (the change is not specified)
11. CL(10:0/14:1(11Z)/16:0/26:1(9Z)) => 1-MLCL(0:0/16:0/16:0/16:0); enzyme: lipase Cldp1 (CENPK1137D_3078)
12. 1-MLCL(0:0/16:0/16:0/16:0) => 2-MLCL(16:0/16:0/16:0/0:0)
13. 2-MLCL(16:0/16:0/16:0/0:0) => 2-MLCL(16:0/16:0/16:0/0:0) (the change is not specified)
14. 2-MLCL(16:0/16:0/16:0/0:0) => CL(10:0/14:1(11Z)/16:0/26:1(9Z)); enzyme: transacylase Taz1p (CENPK1137D_1833)

Proteins
Glycerol-3-phosphate O-acyltransferase 2 (GPT2, P36148); Glycerol-3-phosphate O-acyltransferase 1 (SCT1, P32784); acyl-CoA:lyso-phospholipid acyltransferase (ALE1, Q08548); Probable 1-acyl-sn-glycerol-3-phosphate acyltransferase (SLC1, P33333); Lipase 4 (TGL4, P36165); Lysophosphatidic acid:oleoyl-CoA acyltransferase 1 (LOA1, Q06508); Lipase 5 (TGL5, Q12043); CDP-diacylglycerol--glycerol-3-phosphate 3-phosphatidyltransferase (PGS1, P25578); Phosphatidate cytidylyltransferase, mitochondrial (TAM41, P53230); Phosphatidylglycerophosphatase GEP4, mitochondrial (GEP4, P38812); Protein UPS1, mitochondrial (UPS1, Q05776); Mitochondrial distribution and morphology protein 34 (MDM34, P53083); Phosphatidate cytidylyltransferase (CDS1, P38221); Mitochondrial distribution and morphology protein 35 (MDM35, O60200); Maintenance of mitochondrial morphology protein 1 (MMM1, P41800); Mitochondrial distribution and morphology protein 10 (MDM10, P18409); Mitochondrial distribution and morphology protein 12 (MDM12, Q92328); Cardiolipin synthase (CMP-forming) (CRD1, Q07560); lipase Cldp1 (CENPK1137D_3078, N1P9W4); transacylase Taz1p (CENPK1137D_1833, N1NWI7)

Metabolites
(2E)-Hexadecenoyl-CoA; 1-MLCL(0:0/16:0/16:0/16:0); 1-palmitoylglycerol 3-phosphate; 2-MLCL(16:0/16:0/16:0/0:0); CDP-DG(10:0/14:1(11Z)); CDP-DG(16:0/26:1(9Z)); CL(10:0/14:1(11Z)/16:0/26:1(9Z)); Coenzyme A; Cytidine monophosphate; Cytidine triphosphate; Glycerol 3-phosphate; Glycerone phosphate; Hydrogen Ion; NADP; NADPH; PA(10:0/14:1(11Z)); PG(16:0/16:0); PGP(16:0/16:0); Palmityl-CoA; Phosphate; Pyrophosphate; Water

Description
The biosynthesis of cardiolipin (CL) begins in the endoplasmic reticulum. Glycerone phosphate interacts with an NADPH resulting in the release of NADP and glycerol 3-phosphate. Glycerol 3-phosphate reacts with glycerol-3-phosphate O-acyltransferase resulting in the release of 1-acyl-sn-glycerol 3-phosphate (lysophosphatidic acid or LysoPA). The resulting compound reacts with an acyl-CoA via lysophosphatidate acyltransferase, resulting in the release of a phosphatidic acid (PA or 1,2-diacyl-sn-glycerol 3-phosphate). Phosphatidic acid is transported to the mitochondrial outer membrane. Once in, it gets transported into the mitochondrial inner membrane. The phosphatidic acid reacts with cytidine triphosphate through a phosphatidate cytidyltransferase resulting in the release of a CDP-diacylglycerol (CDP-DG). The resulting compound reacts with a glycerol 3-phosphate through a CDP-diacylglycerol-glycerol-3-phosphate 3-phosphatidyltransferase resulting in the release of cytidine monophosphate and phosphatidylglycerophosphate (PGP). PGP reacts with phosphatidylglycerophosphatase GEP4 resulting in the release of phosphatidylglycerol (PG). PG reacts with a CDP-DG through a cardiolipin synthase resulting in the release of CL and cytidine monophosphate. Cardiolipin remodelling begins with the removal of an acyl chain to form 1-monolysocardiolipin (1-MLCL) via the lipase Cld1p. This is followed by the enzyme Taz1p transferring an acyl chain from a phospholipid (e.g. phosphatidylcholine) to reform cardiolipin.

References
PMID 8196651, PMID 7961476, PMID 15210723, PMID 7476212, PMID 8789261, PMID 9169874, PMID 11544256, PMID 8196765, PMID 24374639, PMID 7608137, PMID 1332308, PMID 8972579, PMID 8203164